One subsystem of 1196186.3 (emmamglass/PATHGENN), a genome-scale metabolic model of Listeria monocytogenes serotype 1/2a str. 08-7669: 15 reactions and 20 genes.
The model file names no subsystems; reactions are grouped by the subsystem or pathway that their identifiers have in BiGG, VMH, KEGG or MetaCyc, so a group may be only a fragment of its pathway.
Gene identifiers with a prefix, such as bce:BC4378, appear to be sequence matches in KEGG and can belong to other species.

reaction | equation | compartment | EC | gene rule | PMID
Caffeoyl-CoA O-methyltransferase | Caffeoyl-CoA + S-Adenosyl-L-methionine <-> Feruloyl-CoA + S-Adenosyl-homocysteine + H+ | cytosol | 2.1.1.104 | bce:BC4378 | -
Phenylpropanoate:NAD+ delta2-oxidoreductase | (E)-Cinnamate + NADH + H+ <-> Phenylpropanoate + NAD | cytosol | 1.3.1.31 | tep:TepRe1_1798 or amo:Anamo_0184 | -
N-Benzoylglycine amidohydrolase | Hippurate + H2O <-> Glycine + Benzoate | cytosol | 3.5.1.32 | pao:Pat9b_5808 or alf:CFBP5473_01415 | -
Acetaldehyde Dehydrogenase (Acetylating) | NAD + CoA + Acetaldehyde <-> NADH + Acetyl-CoA + H+ | cytosol | 1.2.1.10 | lmn:LM5578_1252 or lmo:lmo1634 | -
Succinyl-CoA:acetyl-CoA C-acyltransferase | Acetyl-CoA + Succinyl-CoA <-> 3-Oxoadipyl-CoA + CoA | cytosol | 2.3.1.-, 2.3.1.16, 2.3.1.174 | - | -
(S)-3-hydroxyacyl-CoA:NAD+ oxidoreductase | (3S)-3-Hydroxyadipyl-CoA + NAD <-> NADH + H+ + 3-Oxoadipyl-CoA | cytosol | 1.1.1.157, 1.1.1.35 | - | -
2,3-Dehydroadipyl-Coa Hydratase | (3S)-3-Hydroxyadipyl-CoA <-> 5-Carboxy-2-pentenoyl-CoA + H2O | cytosol | 4.2.1.17 | dex:HWD60_13890 | -
4-Hydroxy-2-Oxopentanoate Pyruvate-Lyase (Acetaldehyde-Forming) | Pyruvate + Acetaldehyde <-> 4-Hydroxy-2-oxovalerate | cytosol | 4.1.3.39 | - | -
2-phenylacetamide amidohydrolase | 2-Phenylacetamide + H2O + H+ <-> PACT + NH3 | cytosol | 3.5.1.4 | lmn:LM5578_0257 or lagg:B0E33_10030 or lmn:LM5578_0928 or fbt:D770_25305 | -
Phenylacetate-Coa Ligase | ATP + CoA + PACT -> PPi + AMP + 2 H+ + Phenylacetyl-CoA | cytosol | 6.2.1.30 | dba:Dbac_1405 or dalk:DSCA_28400 | -
phenylacetyl-CoA:quinone oxidoreductase | 2 Chinone + Phenylacetyl-CoA + H2O <-> Phenylglyoxylyl-CoA + 2 Quinol | cytosol | 1.17.5.1 | aza:AZKH_2905 | -
phenylglyoxylyl-CoA hydrolase | H2O + Phenylglyoxylyl-CoA -> Benzoylformate + CoA + H+ | cytosol | 3.1.2.25 | aza:AZKH_2905 | -
Phenylalanine Transaminase | L-Glutamate + Phenylpyruvate <-> 2-Oxoglutarate + L-Phenylalanine | cytosol | 2.6.1.1, 2.6.1.5, 2.6.1.57 | lmn:LM5578_2126 or lmn:LM5578_2098 or mdv:C5Q96_00430 or pfu:PF0522 | -
D-Phenylalanine:2-oxoglutarate aminotransferase | D-Phenylalanine + 2-Oxoglutarate <-> Phenylpyruvate + D-Glutamate | cytosol | 2.6.1.21 | lmn:LM5578_1766 | -
L-Phenylalanine:oxygen 2-oxidoreductase (decarboxylating) | O2 + L-Phenylalanine -> 2-Phenylacetamide + H2O + CO2 | cytosol | 1.11.1.21, 1.11.1.7, 1.13.12.9 | - | -

Genes: lmn:LM5578_0257, lagg:B0E33_10030, lmn:LM5578_0928, fbt:D770_25305, bce:BC4378, aza:AZKH_2905, tep:TepRe1_1798, amo:Anamo_0184, lmn:LM5578_2126, lmn:LM5578_2098, mdv:C5Q96_00430, pfu:PF0522, pao:Pat9b_5808, alf:CFBP5473_01415, dba:Dbac_1405, dalk:DSCA_28400, lmn:LM5578_1252, lmo:lmo1634, dex:HWD60_13890, lmn:LM5578_1766

Subsystem: Phenylalanine metabolism